Skeletal Muscle ['T1(81375)'] (ACabbia/tissueModels-distance): Inositol phosphate metabolism
Organism: an organism or community that the file does not name
32 reactions and 55 genes.
The model file names no subsystems; reactions are grouped by the subsystem or pathway that their identifiers have in BiGG, VMH, KEGG or MetaCyc, so a group may be only a fragment of its pathway.

- water + myo-inositol hexakisphosphate(12-) -> myo-inositol 1,3,4,5,6-pentakisphosphate(10-) + hydrogenphosphate in the nucleus. diphosphoinositol-1,3,4,6-tetrakisphosphate diphosphohydrolase, nucleus, encoded by HGNC:17269 or HGNC:17313 or HGNC:18360.
- ATP(4-) + myo-inositol 1,3,4,5,6-pentakisphosphate(10-) -> ADP(3-) + proton + myo-inositol hexakisphosphate(12-) in the cytoplasm. inositol-1,3,4,5,6-pentakisphosphate 2-kinase, no gene assigned.
- water + myo-inositol hexakisphosphate(12-) -> myo-inositol 1,3,4,5,6-pentakisphosphate(10-) + hydrogenphosphate in the cytoplasm. diphosphoinositol-1,3,4,6-tetrakisphosphate diphosphohydrolase, encoded by HGNC:17269 or HGNC:18360.
- water + 1D-myo-inositol 1,3,4,5-tetrakisphosphate(8-) -> 1D-myo-inositol 1,3,4-trisphosphate(6-) + hydrogenphosphate in the cytoplasm. inositol-1,3,4,5-trisphosphate 5-phosphatase, encoded by HGNC:11503 or HGNC:21474 or HGNC:6076 or HGNC:6077 or HGNC:6079 or HGNC:6080 or HGNC:8956.
- water + 1D-myo-inositol 1,3,4-trisphosphate(6-) -> 1D-myo-inositol 3,4-bisphosphate + hydrogenphosphate in the cytoplasm. inositol-1,3,4-trisphosphate 1-phosphatase (EC 3.1.3.57), encoded by HGNC:6071.
- water + 1D-myo-inositol 3,4-bisphosphate -> 1D-myo-inositol 3-phosphate(2-) + hydrogenphosphate in the cytoplasm. inositol-3,4-bisphosphate 4-phosphatase (EC 3.1.3.66), encoded by HGNC:6074 or HGNC:6075.
- water + 1D-myo-inositol 3-phosphate(2-) -> myo-inositol + hydrogenphosphate in the cytoplasm. myo-inositol 3-phosphatase (EC 3.1.3.25), encoded by HGNC:6050 or HGNC:6051.
- ATP(4-) + 1D-myo-inositol 1,4,5-trisphosphate(6-) -> ADP(3-) + proton + 1D-myo-inositol 1,3,4,5-tetrakisphosphate(8-) in the cytoplasm. inositol-1,4,5-trisphosphate 3-kinase, encoded by HGNC:14897 or HGNC:6178 or HGNC:6179.
- water + 1D-myo-inositol 1,4,5-trisphosphate(6-) -> 1D-myo-inositol 1,4-bisphosphate(4-) + hydrogenphosphate in the cytoplasm. inositol-1,4,5-trisphosphate 5-phosphatase, encoded by HGNC:11503 or HGNC:21474 or HGNC:6076 or HGNC:6077 or HGNC:6079 or HGNC:6080 or HGNC:8956.
- water + 1D-myo-inositol 1,4-bisphosphate(4-) -> 1D-myo-inositol 4-phosphate(2-) + hydrogenphosphate in the cytoplasm. inositol-1,4-bisphosphate 1-phosphatase (EC 3.1.3.57), encoded by HGNC:6071.
- water + 1D-myo-inositol 4-phosphate(2-) -> myo-inositol + hydrogenphosphate in the cytoplasm. myo-inositol 4-phosphatase (EC 3.1.3.25), encoded by HGNC:6050 or HGNC:6051.
- water + 5 proton + 1-phosphatidyl-1D-myo-inositol 3,4,5-trisphosphate(7-) -> 1-phosphatidyl-1D-myo-inositol 4,5-bisphosphate + hydrogenphosphate in the cytoplasm. phosphatidylinositol-3,4,5-trisphosphate 3-phosphatase, encoded by HGNC:9588.
- ATP(4-) + 1-phosphatidyl-1D-myo-inositol 4,5-bisphosphate -> ADP(3-) + 6 proton + 1-phosphatidyl-1D-myo-inositol 3,4,5-trisphosphate(7-) in the cytoplasm. phosphatidylinositol 4,5-bisphosphate 3-kinase, encoded by (HGNC:16977 and HGNC:8978) or (HGNC:30035 and HGNC:8978) or (HGNC:8975 and HGNC:8979) or (HGNC:8975 and HGNC:8980) or (HGNC:8975 and HGNC:8981) or (HGNC:8976 and HGNC:8979) or (HGNC:8976 and HGNC:8980) or (HGNC:8976 and HGNC:8981) or (HGNC:8977 and HGNC:8979) or (HGNC:8977 and HGNC:8980) or (HGNC:8977 and HGNC:8981).
- water + 1-phosphatidyl-1D-myo-inositol 3,4,5-trisphosphate(7-) -> 1-phosphatidyl-1D-myo-inositol 3,4-bisphosphate(5-) + hydrogenphosphate in the cytoplasm. phosphatidylinositol-3,4,5-trisphosphate 5-phosphatase, encoded by HGNC:11503 or HGNC:11504 or HGNC:21474 or HGNC:6076 or HGNC:6077 or HGNC:6079 or HGNC:6080 or HGNC:8956.
- ATP(4-) + 1-phosphatidyl-1D-myo-inositol 3,4-bisphosphate(5-) -> ADP(3-) + proton + 1-phosphatidyl-1D-myo-inositol 3,4,5-trisphosphate(7-) in the cytoplasm. phosphatidylinositol 3,4-bisphosphate 5-kinase, encoded by HGNC:8994 or HGNC:8995 or HGNC:8996.
- water + 1-phosphatidyl-1D-myo-inositol 4,5-bisphosphate -> 5 proton + 1-phosphatidyl-1D-myo-inositol 5-phosphate(3-) + hydrogenphosphate in the cytoplasm. phosphatidylinositol-4,5-bisphosphate 4-phosphatase, no gene assigned.
- ATP(4-) + 1-phosphatidyl-1D-myo-inositol 5-phosphate(3-) -> ADP(3-) + proton + 1-phosphatidyl-1D-myo-inositol 3,5-bisphosphate(5-) in the cytoplasm. phosphatidylinositol-5-phosphate 3-kinase, encoded by (HGNC:8979 and HGNC:8976) or (HGNC:30035 and HGNC:8978) or (HGNC:8979 and HGNC:8975) or (HGNC:8977 and HGNC:8979) or HGNC:8972 or HGNC:8971 or (HGNC:8977 and HGNC:8980) or (HGNC:8979 and HGNC:8977) or (HGNC:8980 and HGNC:8976) or (HGNC:8975 and HGNC:8979) or HGNC:8973 or (HGNC:8975 and HGNC:8981) or (HGNC:8976 and HGNC:8979) or (HGNC:16977 and HGNC:8978) or (HGNC:8976 and HGNC:8981) or (HGNC:8977 and HGNC:8979) or (HGNC:8980 and HGNC:8975) or HGNC:8974 or (HGNC:8977 and HGNC:8981) or (HGNC:8976 and HGNC:8979) or (HGNC:8975 and HGNC:8979).
- ATP(4-) + 4 proton + 1-phosphatidyl-1D-myo-inositol 5-phosphate(3-) -> ADP(3-) + 1-phosphatidyl-1D-myo-inositol 4,5-bisphosphate in the cytoplasm. phosphatidylinositol-5-phosphate 4-kinase, encoded by HGNC:30031 or HGNC:8983 or HGNC:8984.
- water + 1-phosphatidyl-1D-myo-inositol 4,5-bisphosphate -> 5 proton + 1-phosphatidyl-1D-myo-inositol 4-phosphate(3-) + hydrogenphosphate in the cytoplasm. phosphatidylinositol-4,5-bisphosphate 5-phosphatase, encoded by HGNC:11503 or HGNC:11504 or HGNC:21474 or HGNC:6077 or HGNC:8108.
- ATP(4-) + 1-phosphatidyl-1D-myo-inositol 4-phosphate(3-) -> ADP(3-) + proton + 1-phosphatidyl-1D-myo-inositol 3,4-bisphosphate(5-) in the cytoplasm. phosphatidylinositol 4-phosphate 3-kinase, encoded by (HGNC:16977 and HGNC:8978) or (HGNC:30035 and HGNC:8978) or HGNC:8971 or HGNC:8972 or HGNC:8973 or (HGNC:8975 and HGNC:8979) or (HGNC:8975 and HGNC:8980) or (HGNC:8975 and HGNC:8981) or (HGNC:8976 and HGNC:8979) or (HGNC:8976 and HGNC:8980) or (HGNC:8976 and HGNC:8981) or (HGNC:8977 and HGNC:8979) or (HGNC:8977 and HGNC:8980) or (HGNC:8977 and HGNC:8981).
- water + 1-phosphatidyl-1D-myo-inositol 4-phosphate(3-) -> diglyceride + proton + 1D-myo-inositol 1,4-bisphosphate(4-) in the cytoplasm. phosphatidylinositol 4-phosphate phospholipase C, encoded by HGNC:15917 or HGNC:17175 or HGNC:19218 or HGNC:26462 or HGNC:29037 or HGNC:29185 or HGNC:9055 or HGNC:9056 or HGNC:9059 or HGNC:9060 or HGNC:9061 or HGNC:9062 or HGNC:9063 or HGNC:9065 or HGNC:9066.
- water + 1-phosphatidyl-1D-myo-inositol 4-phosphate(3-) -> 1-phosphatidyl-1D-myo-inositol(1-) + hydrogenphosphate in the cytoplasm. phosphatidylinositol-4-phosphate 4-phosphatase, no gene assigned.
- ATP(4-) + 1-phosphatidyl-1D-myo-inositol(1-) -> ADP(3-) + proton + 1-phosphatidyl-1D-myo-inositol 3-phosphate(3-) in the cytoplasm. phosphatidylinositol 3-kinase, encoded by (HGNC:16977 and HGNC:8978) or (HGNC:30035 and HGNC:8978) or HGNC:8971 or HGNC:8972 or HGNC:8973 or HGNC:8974 or (HGNC:8975 and HGNC:8979) or (HGNC:8975 and HGNC:8980) or (HGNC:8975 and HGNC:8981) or (HGNC:8976 and HGNC:8979) or (HGNC:8976 and HGNC:8980) or (HGNC:8976 and HGNC:8981) or (HGNC:8977 and HGNC:8979) or (HGNC:8977 and HGNC:8980) or (HGNC:8977 and HGNC:8981).
- ATP(4-) + 1-phosphatidyl-1D-myo-inositol 3-phosphate(3-) -> ADP(3-) + proton + 1-phosphatidyl-1D-myo-inositol 3,4-bisphosphate(5-) in the cytoplasm. phosphatidylinositol 3-phosphate 4-kinase, encoded by HGNC:30031 or HGNC:8983 or HGNC:8984.
- ATP(4-) + 1-phosphatidyl-1D-myo-inositol 3-phosphate(3-) -> ADP(3-) + proton + 1-phosphatidyl-1D-myo-inositol 3,5-bisphosphate(5-) in the cytoplasm. phosphatidylinositol 3-phosphate 5-kinase, encoded by HGNC:8994 or HGNC:8995 or HGNC:8996.
- ATP(4-) + 1-phosphatidyl-1D-myo-inositol(1-) -> ADP(3-) + proton + 1-phosphatidyl-1D-myo-inositol 5-phosphate(3-) in the cytoplasm. phosphatidylinositol 5-kinase, encoded by HGNC:8994 or HGNC:8995 or HGNC:8996.
- water + 1-phosphatidyl-1D-myo-inositol(1-) -> diglyceride + proton + 1D-myo-inositol 1-phosphate(2-) in the cytoplasm. phosphatidylinositol phospholipase C, encoded by HGNC:15917 or HGNC:17175 or HGNC:19218 or HGNC:26462 or HGNC:29037 or HGNC:29185 or HGNC:9055 or HGNC:9056 or HGNC:9059 or HGNC:9060 or HGNC:9061 or HGNC:9062 or HGNC:9063 or HGNC:9065 or HGNC:9066.
- water + 1-phosphatidyl-1D-myo-inositol 4,5-bisphosphate -> diglyceride + 6 proton + 1D-myo-inositol 1,4,5-trisphosphate(6-) in the cytoplasm. phosphatidylinositol 4,5-bisphosphate phospholipase C, encoded by HGNC:15917 or HGNC:17175 or HGNC:19218 or HGNC:26462 or HGNC:29037 or HGNC:29185 or HGNC:9055 or HGNC:9056 or HGNC:9059 or HGNC:9060 or HGNC:9061 or HGNC:9062 or HGNC:9063 or HGNC:9065 or HGNC:9066.
- water + 5 proton + 1-phosphatidyl-1D-myo-inositol 3,4,5-trisphosphate(7-) -> 1-phosphatidyl-1D-myo-inositol 4,5-bisphosphate + hydrogenphosphate in the nucleus. phosphatidylinositol-3,4,5-trisphosphate 3-phosphatase, nuclear, encoded by HGNC:9588.
- ATP(4-) + 1-phosphatidyl-1D-myo-inositol 4,5-bisphosphate -> ADP(3-) + 6 proton + 1-phosphatidyl-1D-myo-inositol 3,4,5-trisphosphate(7-) in the nucleus. phosphatidylinositol 4,5-bisphosphate 3-kinase, nuclear, no gene assigned.
- water + 1-phosphatidyl-1D-myo-inositol 4,5-bisphosphate -> 5 proton + 1-phosphatidyl-1D-myo-inositol 4-phosphate(3-) + hydrogenphosphate in the nucleus. phosphatidylinositol-4,5-bisphosphate 5-phosphatase, nuclear, no gene assigned.
- ATP(4-) + 4 proton + 1-phosphatidyl-1D-myo-inositol 4-phosphate(3-) -> ADP(3-) + 1-phosphatidyl-1D-myo-inositol 4,5-bisphosphate in the nucleus. phosphatidylinositol 4-phosphate 5-kinase, nuclear, no gene assigned.